Reactions with no subsystem in Mycoplasma agalactiae (part 1 of 2)
Subsystem of Path2Models BMID000000141788, a genome-scale metabolic model of Mycoplasma agalactiae. It holds 165 reactions and 90 genes.

1. MNXR63219_i
   H(+) + a 2(R)-hydroperoxy fatty acid <=> CO(2) + H2O + fatty aldehyde  (intracellular)

2. pyruvate:NAD+ 2-oxidoreductase (CoA-acetylating), EC 1.2.1.-, 1.2.1.51, 1.2.4.1, 1.8.1.4, 2.3.1.12
   CoA + pyruvate + NAD(+) <=> NADH(2-) + CO(2) + acetyl-CoA(4-)  (intracellular)
   Genes: MAGa1000 or MAGa1010 or MAGa1030 or MAGa1040

3. MNXR61851_i, EC 2.3.1.9
   CoA + acetoacetyl-CoA <=> 2 acetyl-CoA(4-)  (intracellular)

4. MNXR24111_i, EC 2.3.1.12
   CoA + a [pyruvate dehydrogenase E2 protein] N6-S-acetyldihydrolipoyl-L-lysine <=> a [pyruvate dehydrogenase E2 protein] N6-dihydrolipoyl-L-lysine + acetyl-CoA(4-)  (intracellular)

5. MNXR24110_i, EC 1.8.1.4
   H(+) + NADH(2-) + a [pyruvate dehydrogenase E2 protein] N6-lipoyl-L-lysine <=> a [pyruvate dehydrogenase E2 protein] N6-dihydrolipoyl-L-lysine + NAD(+)  (intracellular)
   Genes: MetaCyc_GC0J_104_MONOMER

6. 2-Oxoglutarate dehydrogenase complex, EC 1.2.1.52, 1.2.4.2, 1.8.1.4, 2.3.1.61
   CoA + 2-oxoglutarate + NAD(+) <=> NADH(2-) + CO(2) + succinyl-CoA(5-)  (intracellular)
   Genes: MAGa1040

7. 2-oxoglutarate:[dihydrolipoyllysine-residue succinyltransferase]-lipoyllysine 2-oxidoreductase (decarboxylating, acceptor-succinylating), EC 1.2.4.2
   2 H(+) + 2-oxoglutarate + Enzyme N6-(lipoyl)lysine <=> CO(2) + [Dihydrolipoyllysine-residue succinyltransferase] S-succinyldihydrolipoyllysine  (intracellular)
   Genes: MAGa1040

8. R09094
   H(+) + formate <=> CO(2) + H2  (intracellular)

9. MNXR22552_i, EC 1.1.1.-
   NADH(2-) + CO(2) + D-ribulose 5-phosphate(2-) <=> 6-phosphonatooxy-D-gluconate + NAD(+)  (intracellular)

10. MNXR26379_i, EC 1.17.1.4
   2 H(+) + NADH(2-) + urate <=> 9H-xanthine + H2O + NAD(+)  (intracellular)

11. fluoroacetaldehyde:NAD+ oxidoreductase, EC 1.2.1.69
   H2O + fluoroacetaldehyde + NAD(+) <=> 2 H(+) + NADH(2-) + fluoroacetate  (intracellular)

12. MNXR22349_i
   NADH(2-) + H2O <=> (6R)-6beta-hydroxy-1,4,5,6-tetrahydronicotinamide adenine dinucleotide  (intracellular)

13. MNXR22348_i
   NADH(2-) + H2O <=> (6S)-6beta-hydroxy-1,4,5,6-tetrahydronicotinamide adenine dinucleotide  (intracellular)

14. MNXR21100_i, EC 1.1.1.1
   H(+) + NADH(2-) + 3-methoxy-4-hydroxyphenylglycolaldehyde <=> 3-methoxy-4-hydroxyphenylglycol + NAD(+)  (intracellular)
   Genes: MetaCyc_GC0J_288_MONOMER or MetaCyc_GC0J_451_MONOMER or MetaCyc_GC0J_456_MONOMER

15. MNXR22914_i, EC 1.1.1.1
   H(+) + NADH(2-) + 3-methylthiopropanal <=> 3-methylthiopropanol + NAD(+)  (intracellular)
   Genes: MetaCyc_GC0J_288_MONOMER or MetaCyc_GC0J_451_MONOMER or MetaCyc_GC0J_456_MONOMER

16. Secondary_alcohol:NAD+ oxidoreductase, EC 1.1.1.1, 1.1.1.-
   H(+) + NADH(2-) + ketone <=> a secondary alcohol + NAD(+)  (intracellular)
   Genes: MetaCyc_GC0J_288_MONOMER or MetaCyc_GC0J_451_MONOMER or MetaCyc_GC0J_456_MONOMER

17. RXN66-478
   phytol + NAD(+) <=> phytenal: C20H38O + NADH(2-) + H(+)  (intracellular)
   Genes: MetaCyc_GC0J_288_MONOMER or MetaCyc_GC0J_451_MONOMER or MetaCyc_GC0J_456_MONOMER

18. 3-Methylbutanol:NAD(P) oxidoreductase, EC 1.1.1.1, 1.1.1.265
   H(+) + NADH(2-) + 3-methylbutanal <=> isoamylol + NAD(+)  (intracellular)
   Genes: MetaCyc_GC0J_288_MONOMER or MetaCyc_GC0J_451_MONOMER or MetaCyc_GC0J_456_MONOMER

19. MNXR22689_i, EC 1.1.1.1
   H(+) + NADH(2-) + 3-indoleglycolaldehyde <=> NAD(+) + indole-3-glycol  (intracellular)
   Genes: MetaCyc_GC0J_288_MONOMER or MetaCyc_GC0J_451_MONOMER or MetaCyc_GC0J_456_MONOMER

20. MNXR22890_i, EC 1.1.1.1
   H(+) + NADH(2-) + isobutyraldehyde <=> isobutanol + NAD(+)  (intracellular)
   Genes: MetaCyc_GC0J_288_MONOMER or MetaCyc_GC0J_451_MONOMER or MetaCyc_GC0J_456_MONOMER

21. MNXR22908_i, EC 1.1.1.1
   H(+) + NADH(2-) + 2-methylbutanal <=> 2-methylbutan-1-ol + NAD(+)  (intracellular)
   Genes: MetaCyc_GC0J_288_MONOMER or MetaCyc_GC0J_451_MONOMER or MetaCyc_GC0J_456_MONOMER

22. MNXR21032_i, EC 1.1.1.1
   H(+) + NADH(2-) + (5-hydroxyindol-3-yl)acetaldehyde <=> NAD(+) + 5-hydroxytryptophol  (intracellular)
   Genes: MetaCyc_GC0J_288_MONOMER or MetaCyc_GC0J_451_MONOMER or MetaCyc_GC0J_456_MONOMER

23. MNXR61938_i, EC 6.5.1.2
   DNA + NAD(+) + (deoxynucleotides)(m) <=> AMP + beta-nicotinamide D-ribonucleotide + (deoxynucleotides)(m)  (intracellular)
   Genes: MetaCyc_GC0J_296_MONOMER

24. MNXR61937_i, EC 6.5.1.1
   diphosphate(3-) + AMP + deoxyribonucleotide <=> deoxyribonucleotide + ATP + (deoxynucleotides)(m)  (intracellular)
   Genes: MetaCyc_GC0J_296_MONOMER

25. Dihydrolipoamide:NAD+ oxidoreductase, EC 1.8.1.4
   H(+) + NADH(2-) + lipoamide <=> (R)-dihydrolipoamide + NAD(+)  (intracellular)
   Genes: MetaCyc_GC0J_104_MONOMER

26. MNXR22917_i, EC 1.8.1.4
   H(+) + NADH(2-) + a [2-oxoglutarate dehydrogenase E2 protein] N6-lipoyl-L-lysine <=> a [2-oxoglutarate dehydrogenase E2 protein] N6-dihydrolipoyl-L-lysine + NAD(+)  (intracellular)
   Genes: MetaCyc_GC0J_104_MONOMER

27. MNXR22918_i, EC 1.8.1.4
   H(+) + NADH(2-) + an [apo BCAA dehydrogenase E2 protein] N6-lipoyl-L-lysine <=> an [apo BCAA dehydrogenase E2 protein] N6-dihydrolipoyl-L-lysine + NAD(+)  (intracellular)
   Genes: MetaCyc_GC0J_104_MONOMER

28. MNXR23378_i, EC 1.8.1.4
   H(+) + NADH(2-) + a [glycine-cleavage complex H protein] N6-lipoyl-L-lysine <=> a [glycine-cleavage complex H protein] N6-dihydrolipoyl-L-lysine + NAD(+)  (intracellular)
   Genes: MetaCyc_GC0J_104_MONOMER

29. MNXR20390_i, EC 2.1.2.10
   a [glycine-cleavage complex H protein] N6-aminomethyldihydrolipoyl-L-lysine + (6S)-5,6,7,8-tetrahydrofolate <=> a [glycine-cleavage complex H protein] N6-dihydrolipoyl-L-lysine + NH4(+) + (6R)-5,10-methylenetetrahydrofolate  (intracellular)

30. R09093
   (6R)-5,10-methylenetetrahydrofolate + H2O <=> formaldehyde + (6S)-5,6,7,8-tetrahydrofolate  (intracellular)

31. MNXR62026_i, EC 2.1.2.9
   (6S)-5,6,7,8-tetrahydrofolate + N-formylmethionyl-tRNA(fMet) <=> 10-formyltetrahydrofolate(2-) + L-methionyl-tRNA(fMet)  (intracellular)
   Genes: MetaCyc_GC0J_725_MONOMER

32. MNXR24226_i
   H(+) + NH4(+) <=> NH4(+)  (intracellular)

33. MNXR61473_i, EC 1.8.1.4
   H(+) + NADH(2-) + a [lipoyl-carrier protein] N6-lipoyl-L-lysine <=> a [lipoyl-carrier protein] N6-dihydrolipoyl-L-lysine + NAD(+)  (intracellular)
   Genes: MetaCyc_GC0J_104_MONOMER

34. MNXR22886_i, EC 4.1.1.72
   H(+) + 3-methyl-2-oxobutanoate <=> CO(2) + isobutyraldehyde  (intracellular)

35. MNXR20389_i, EC 1.4.4.2
   glycine + a [glycine-cleavage complex H protein] N6-lipoyl-L-lysine <=> a [glycine-cleavage complex H protein] N6-aminomethyldihydrolipoyl-L-lysine + CO(2)  (intracellular)

36. MNXR24112_i, EC 1.2.4.1
   H(+) + pyruvate + a [pyruvate dehydrogenase E2 protein] N6-lipoyl-L-lysine <=> CO(2) + a [pyruvate dehydrogenase E2 protein] N6-S-acetyldihydrolipoyl-L-lysine  (intracellular)
   Genes: MetaCyc_GC0J_100_MONOMER or MetaCyc_GC0J_101_MONOMER

37. MNXR62612_i
   Thiamine diphosphate + a [pyruvate dehydrogenase E2 protein] N6-S-acetyldihydrolipoyl-L-lysine <=> a [pyruvate dehydrogenase E2 protein] N6-lipoyl-L-lysine + 2-Hydroxyethyl-ThPP  (intracellular)
   Genes: MetaCyc_GC0J_100_MONOMER or MetaCyc_GC0J_101_MONOMER

38. MNXR3069_i, EC 1.1.1.42
   D-threo-isocitrate(3-) + NADP(+) <=> CO(2) + 2-oxoglutarate + NADPH  (intracellular)

39. MNXR37313_i
   beta-D-glucose 1-phosphate(2-) <=> alpha-D-glucose 1-phosphate(2-)  (intracellular)

40. MNXR63885_i, EC 2.4.1.1
   phosphate + alpha-D-glucose <=> alpha-D-glucose 1-phosphate(2-) + alpha-D-glucose  (intracellular)
   Genes: MetaCyc_GC0J_96_MONOMER

41. MNXR39720_i, EC 3.2.1.20
   H2O + alpha-maltotriose <=> beta-maltose + alpha-D-glucose  (intracellular)

42. MNXR39730_i, EC 2.4.1.25
   beta-D-glucose + alpha-maltotetraose <=> alpha-maltotriose + beta-maltose  (intracellular)

43. MNXR39737_i, EC 2.4.1.1
   alpha-maltotriose + alpha-D-glucose 1-phosphate(2-) <=> alpha-maltotetraose + phosphate  (intracellular)
   Genes: MetaCyc_GC0J_96_MONOMER

44. MNXR63884_i, EC 3.2.1.33
   H2O + limit dextrin <=> alpha-maltotetraose + a debranched limit dextrin  (intracellular)

45. MNXR19762_i, EC 3.2.1.33
   beta-D-glucose + a debranched limit dextrin <=> a limit dextrin with short branches + H2O  (intracellular)

46. MNXR63669_i, EC 2.4.1.25
   limit dextrin <=> a limit dextrin with short branches  (intracellular)

47. MNXR37839_i, EC 2.4.1.1
   alpha-D-glucose 1-phosphate(2-) <=> a debranched limit dextrin + phosphate  (intracellular)
   Genes: MetaCyc_GC0J_96_MONOMER

48. MNXR37145_i, EC 2.4.1.1
   alpha-maltotetraose + alpha-D-glucose 1-phosphate(2-) <=> glycogen + phosphate  (intracellular)
   Genes: MetaCyc_GC0J_96_MONOMER

49. MNXR61973_i, EC 2.4.1.1
   limit dextrin + alpha-D-glucose 1-phosphate(2-) <=> glycogen + phosphate  (intracellular)
   Genes: MetaCyc_GC0J_96_MONOMER

50. MNXR37560_i, EC 2.4.1.1
   a linear malto-oligosaccharide + phosphate <=> a linear malto-oligosaccharide + alpha-D-glucose 1-phosphate(2-)  (intracellular)
   Genes: MetaCyc_GC0J_96_MONOMER

51. 1,4-alpha-D-Glucan:orthophosphate alpha-D-glucosyltransferase, EC 2.4.1.1
   linear maltodextrin + phosphate <=> linear maltodextrin + alpha-D-glucose 1-phosphate(2-)  (intracellular)
   Genes: MetaCyc_GC0J_96_MONOMER

52. MNXR37629_i, EC 2.4.1.1
   a long-linear glucan + phosphate <=> a long-linear glucan + alpha-D-glucose 1-phosphate(2-)  (intracellular)
   Genes: MetaCyc_GC0J_96_MONOMER

53. MNXR21031_i
   (5-hydroxyindol-3-yl)acetaldehyde + L-cysteine zwitterion <=> 5-hydroxyindole thiazolidine carboxylate + H2O  (intracellular)

54. MNXR24255_i
   beta-D-ribose <=> aldehydo-D-ribose  (intracellular)

55. MNXR5507_i, EC 3.2.2.-
   H2O + cytidine <=> aldehydo-D-ribose + cytosine  (intracellular)

56. MNXR6175_i, EC 3.2.2.3
   H2O + uridine <=> uracil + aldehydo-D-ribose  (intracellular)

57. MNXR20082_i, EC 3.2.2.7
   H2O + adenosine <=> adenine + aldehydo-D-ribose  (intracellular)

58. MNXR21687_i, EC 2.4.2.1
   5'-deoxy-5'-fluoroadenosine + phosphate <=> 5-fluoro-5-deoxy-D-ribose-1-phosphate + adenine  (intracellular)
   Genes: MetaCyc_GC0J_442_MONOMER or MetaCyc_GC0J_560_MONOMER

59. MNXR21688_i, EC 5.3.1.-
   5-fluoro-5-deoxy-D-ribose-1-phosphate <=> 5-fluoro-5-deoxy-d-ribulose-1-phosphate  (intracellular)

60. MNXR21689_i
   fluoroacetaldehyde + glycerone phosphate <=> 5-fluoro-5-deoxy-d-ribulose-1-phosphate  (intracellular)

61. MNXR21667_i, EC 2.4.2.1
   5'-chloro-5'-deoxyadenosine + phosphate <=> 5-chloro-5-deoxyribose 1-phosphate + adenine  (intracellular)
   Genes: MetaCyc_GC0J_442_MONOMER or MetaCyc_GC0J_560_MONOMER

62. MNXR24137_i, EC 3.2.2.27
   uracil + an AP(apurinic or apyrimidinic) site created by glycosylic bond cleavage <=> a DNA with uracil  (intracellular)
   Genes: MetaCyc_GC0J_73_MONOMER

63. MNXR6776_i, EC 4.1.1.31
   oxaloacetate + phosphate <=> bicarbonate + phosphoenolpyruvate  (intracellular)

64. MNXR61613_i, EC 2.7.3.9
   pyruvate + 3'-phospho-L-histidine <=> a [protein]-L-histidine + phosphoenolpyruvate  (intracellular)
   Genes: MetaCyc_GC0J_727_MONOMER

65. MNXR5632_i, EC 1.1.1.-, 1.1.1.42
   H(+) + oxalatosuccinate(3-) + NADPH <=> D-threo-isocitrate(3-) + NADP(+)  (intracellular)

66. MNXR444_i, EC 4.2.1.3
   H2O + cis-aconitate(3-) <=> D-threo-isocitrate(3-)  (intracellular)

67. reduced-riboflavin:NADP+ oxidoreductase, EC 1.5.1.30, 1.5.1.41
   2 H(+) + riboflavin + NADPH <=> H(+) + reduced riboflavin + NADP(+)  (intracellular)
   Genes: MetaCyc_GC0J_531_MONOMER

68. primary_alcohol:NADP+ oxidoreductase, EC 1.1.1.2, 1.1.1.71
   H(+) + aldehyde + NADPH <=> NADP(+) + a primary alcohol  (intracellular)
   Genes: MetaCyc_GC0J_288_MONOMER or MetaCyc_GC0J_451_MONOMER or MetaCyc_GC0J_456_MONOMER

69. alcohol:azurin oxidoreductase, EC 1.1.9.1
   a primary alcohol + an oxidized azurin <=> aldehyde + a reduced azurin  (intracellular)
   Genes: MetaCyc_GC0J_288_MONOMER or MetaCyc_GC0J_451_MONOMER or MetaCyc_GC0J_456_MONOMER

70. MNXR37386_i, EC 1.1.2.7
   2 an oxidized cytochrome cL + a primary alcohol <=> 2 a reduced cytochrome cL + aldehyde  (intracellular)
   Genes: MetaCyc_GC0J_288_MONOMER or MetaCyc_GC0J_451_MONOMER or MetaCyc_GC0J_456_MONOMER

71. MNXR37387_i, EC 1.1.2.8
   a primary alcohol + 2 an oxidized cytochrome c550 <=> aldehyde + 2 a reduced cytochrome c550  (intracellular)
   Genes: MetaCyc_GC0J_288_MONOMER or MetaCyc_GC0J_451_MONOMER or MetaCyc_GC0J_456_MONOMER

72. MNXR63926_i, EC 1.11.1.15
   thioredoxin + alkyl hydroperoxide <=> thioredoxin disulfide + H2O + a primary alcohol  (intracellular)
   Genes: MetaCyc_GC0J_203_MONOMER

73. MNXR64198_i
   thioredoxin <=> thioredoxin disulfide + 2 e(-)  (intracellular)

74. MNXR63596_i, EC 1.8.4.11
   thioredoxin + a protein-L-methionine-(S)-S-oxide <=> thioredoxin disulfide + H2O + L-methionine zwitterion  (intracellular)
   Genes: MetaCyc_GC0J_353_MONOMER

75. S-adenosyl-L-methionine:fluoride adenosyltransferase, EC 2.5.1.63
   5'-deoxy-5'-fluoroadenosine + L-methionine zwitterion <=> S-adenosyl-L-methionine + fluoride  (intracellular)

76. MNXR24845_i, EC 2.1.1.33
   S-adenosyl-L-homocysteine + N7-methylguanine46 in tRNA <=> guanine46 in tRNA + S-adenosyl-L-methionine  (intracellular)
   Genes: MetaCyc_GC0J_775_MONOMER

77. R02961, EC 2.1.1.72
   H(+) + DNA-6-Methyl-Amino-Purines + S-adenosyl-L-homocysteine <=> DNA-Adenines + S-adenosyl-L-methionine  (intracellular)
   Genes: MetaCyc_GC0J_425_MONOMER or MetaCyc_GC0J_766_MONOMER

78. MNXR61481_i, EC 2.1.1.113
   H(+) + S-adenosyl-L-homocysteine + a DNA-N4-methylcytosine <=> DNA-Cytosines + S-adenosyl-L-methionine  (intracellular)
   Genes: MetaCyc_GC0J_425_MONOMER or MetaCyc_GC0J_766_MONOMER

79. MNXR57541_i, EC 2.1.1.221
   H(+) + S-adenosyl-L-homocysteine + N1-methylguanine9 in tRNA <=> guanine9 in tRNA + S-adenosyl-L-methionine  (intracellular)
   Genes: MetaCyc_GC0J_723_MONOMER

80. MNXR57540_i, EC 2.1.1.228
   H(+) + S-adenosyl-L-homocysteine + N1-methylguanine37 in tRNA <=> guanine37 in tRNA + S-adenosyl-L-methionine  (intracellular)
   Genes: MetaCyc_GC0J_723_MONOMER

81. S-adenosyl-L-methionine:tRNA 5-methylaminomethyl-2-thiouridine methyltransferase, EC 2.1.1.61
   H(+) + S-adenosyl-L-homocysteine + tRNA containing 5-methylaminomethyl-2-thiouridylate <=> S-adenosyl-L-methionine + a tRNA containing 5-aminomethyl-2-thiouridine  (intracellular)
   Genes: MetaCyc_GC0J_441_MONOMER

82. MNXR61744_i, EC 3.4.11.18
   H2O + a protein with N-terminal methionine <=> L-methionine zwitterion + a peptide  (intracellular)
   Genes: MetaCyc_GC0J_574_MONOMER

83. MNXR61474_i, EC 1.8.4.12
   thioredoxin + a protein-L-methionine-(R)-S-oxide <=> thioredoxin disulfide + H2O + L-methionine zwitterion  (intracellular)
   Genes: MetaCyc_GC0J_353_MONOMER

84. MNXR61741_i, EC 3.4.11.-, 3.4.11.13, 3.4.11.22, 3.4.11.23
   H2O + protein polypeptide chain <=> an L-amino acid + a peptide  (intracellular)
   Genes: MetaCyc_GC0J_617_MONOMER or MetaCyc_GC0J_655_MONOMER or MetaCyc_GC0J_682_MONOMER

85. MNXR61739_i, EC 3.4.11.1, 3.4.11.14, 3.4.11.16, 3.4.11.9, 3.4.16.5, 3.4.17.1, 3.4.17.18, 3.4.17.19
   H2O + a peptide <=> an L-amino acid + a peptide  (intracellular)
   Genes: MetaCyc_GC0J_124_MONOMER or MetaCyc_GC0J_617_MONOMER or MetaCyc_GC0J_655_MONOMER or MetaCyc_GC0J_682_MONOMER or MetaCyc_GC0J_802_MONOMER

86. MNXR61742_i, EC 3.4.11.15, 3.4.11.20, 3.4.11.21, 3.4.11.3, 3.4.11.6, 3.4.18.1, 3.4.21.-, 3.4.21.1, 3.4.21.10, 3.4.21.100, 3.4.21.102, 3.4.21.103, 3.4.21.106, 3.4.21.107, 3.4.21.108, 3.4.21.109, 3.4.21.112, 3.4.21.117, 3.4.21.118, 3.4.21.12, 3.4.21.19, 3.4.21.2, 3.4.21.20, 3.4.21.25, 3.4.21.26, 3.4.21.3, 3.4.21.34, 3.4.21.35, 3.4.21.36, 3.4.21.37, 3.4.21.39, 3.4.21.4, 3.4.21.48, 3.4.21.49, 3.4.21.50, 3.4.21.53, 3.4.21.57, 3.4.21.59, 3.4.21.61, 3.4.21.62, 3.4.21.63, 3.4.21.64, 3.4.21.65, 3.4.21.66, 3.4.21.67, 3.4.21.70, 3.4.21.71, 3.4.21.76, 3.4.21.78, 3.4.21.79, 3.4.21.80, 3.4.21.81, 3.4.21.82, 3.4.21.90, 3.4.21.91, 3.4.21.92, 3.4.21.93, 3.4.21.94, 3.4.21.96, 3.4.21.97, 3.4.21.99, 3.4.22.1, 3.4.22.10, 3.4.22.15, 3.4.22.16, 3.4.22.2, 3.4.22.25, 3.4.22.27, 3.4.22.3, 3.4.22.30, 3.4.22.31, 3.4.22.32, 3.4.22.33, 3.4.22.34, 3.4.22.35, 3.4.22.37, 3.4.22.38, 3.4.22.39, 3.4.22.41, 3.4.22.42, 3.4.22.43, 3.4.22.44, 3.4.22.46, 3.4.22.47, 3.4.22.48, 3.4.22.50, 3.4.22.51, 3.4.22.52, 3.4.22.6, 3.4.22.67, 3.4.22.7, 3.4.22.8, 3.4.23.1, 3.4.23.12, 3.4.23.16, 3.4.23.18, 3.4.23.19, 3.4.23.2, 3.4.23.20, 3.4.23.21, 3.4.23.22, 3.4.23.23, 3.4.23.24, 3.4.23.25, 3.4.23.26, 3.4.23.28, 3.4.23.29, 3.4.23.3, 3.4.23.30, 3.4.23.31, 3.4.23.32, 3.4.23.34, 3.4.23.40, 3.4.23.41, 3.4.23.42, 3.4.23.44, 3.4.23.47, 3.4.23.49, 3.4.23.5, 3.4.24.1, 3.4.24.11, 3.4.24.12, 3.4.24.15, 3.4.24.17, 3.4.24.18, 3.4.24.20, 3.4.24.21, 3.4.24.22, 3.4.24.23, 3.4.24.24, 3.4.24.25, 3.4.24.26, 3.4.24.27, 3.4.24.28, 3.4.24.29, 3.4.24.30, 3.4.24.31, 3.4.24.33, 3.4.24.34, 3.4.24.35, 3.4.24.36, 3.4.24.37, 3.4.24.38, 3.4.24.39, 3.4.24.40, 3.4.24.41, 3.4.24.42, 3.4.24.43, 3.4.24.44, 3.4.24.45, 3.4.24.46, 3.4.24.47, 3.4.24.48, 3.4.24.49, 3.4.24.50, 3.4.24.51, 3.4.24.52, 3.4.24.53, 3.4.24.54, 3.4.24.6, 3.4.24.60, 3.4.24.61, 3.4.24.62, 3.4.24.63, 3.4.24.65, 3.4.24.66, 3.4.24.67, 3.4.24.69, 3.4.24.72, 3.4.24.73, 3.4.24.74, 3.4.24.78, 3.4.24.81, 3.4.24.83, 3.4.24.85, 3.4.25.1, 5.3.4.1
   protein polypeptide chain <=> a peptide  (intracellular)
   Genes: MetaCyc_GC0J_414_MONOMER